Model Exported from COBRA Toolbox (hongzhonglu/yeast_GEM_multi_omics_analysis), a genome-scale metabolic model of Saccharomyces cerevisiae S288C: subsystems with one or two reactions

- H+ + L-alanine + pimeloyl-CoA => 8-amino-7-oxononanoate + CO2 + CoA in the cytoplasm. 8-amino-7-oxononanoate synthase, no gene assigned. model.S(601,77) curated (PR #222)
- ATP + biotin + H+ => biotinyl-5'-AMP + diphosphate in the cytoplasm. biotin-[acetyl-CoA-carboxylase] ligase, encoded by BPL1 [YDL141W].
Subsystem: Biotin metabolism

- cis-aconitate <=> trans-aconitate in the cytoplasm. spontaneous cis-aconitate(3-) to trans-aconitate, no gene assigned.
- cis-aconitate <=> trans-aconitate in the cytoplasm. spontaneous cis-aconitate(3-) to trans-aconitate, no gene assigned.
Subsystem: C5-branched dibasic acid metabolism

- 2 H+ + 2 superoxide => hydrogen peroxide + oxygen in the cytoplasm. superoxide:superoxide oxidoreductase, encoded by SOD2 [YHR008C]. added after new annotation (PR #142) | rxnDirection curated (PR #227)
- 2 H+ + 2 superoxide => hydrogen peroxide + oxygen in the cytoplasm. superoxide:superoxide oxidoreductase, encoded by SOD1 [YJR104C]. added after new annotation (PR #142) | rxnDirection curated (PR #227)
Subsystem: Superoxide metabolism

- Zn(2+) (s_4026) <=> Zn(2+) (s_4027) in the cytoplasm. Zinc transporter YKE4, encoded by ZRC1 [YMR243C] or COT1 [YOR316C]. added after new annotation (PR #142)
Subsystem: Transport [m, v]

- 2 S-adenosyl-L-methionine + Protein N6-(octanoyl)lysine + 2 Sulfur donor <=> 2 L-methionine + Protein N6-(lipoyl)lysine + 2 5'-Deoxyadenosine in the cytoplasm. protein N6-(octanoyl)lysine:sulfur sulfurtransferase, encoded by LIP5 [YOR196C]. added after new annotation (PR #142)
- octanoyl-ACP + 2 S-adenosyl-L-methionine + 2 Sulfur donor <=> 2 L-methionine + Lipoyl-[acp] + 2 5'-Deoxyadenosine in the cytoplasm. octanoyl-[acp]:sulfur sulfurtransferase, encoded by LIP5 [YOR196C]. added after new annotation (PR #142)
Subsystem: Lipoic acid metabolism

- H2O + cysteamine S-phosphate => phosphate + cysteamine in the cytoplasm. alkaline phosphatase, no gene assigned.
- oxygen + cysteamine => H+ + hypotaurine in the cytoplasm. Cysteamine:oxygen oxidoreductase, no gene assigned.
Subsystem: Taurine and hypotaurine metabolism